One subsystem of Helicobacter_pylori_26695_GCF_000307795.1 (wupeng1998/PEAR), a genome-scale metabolic model of Helicobacter pylori 26695: 8 reactions and 8 genes.
The model file names no subsystems; reactions are grouped by the subsystem or pathway that their identifiers have in BiGG, VMH, KEGG or MetaCyc, so a group may be only a fragment of its pathway.

1. D-serine dehydrogenase, EC 1.1.1.-, 1.1.1.381
   NADP+ + D-Serine <-> 2-Aminomalonate semialdehyde + H+ + NADPH  (cytosol)
   Genes: WP_000940198.1

2. L-serine dehydrogenase, EC 1.1.1.-, 1.1.1.276, 1.1.1.381
   NADP+ + L-Serine <-> 2-Aminomalonate semialdehyde + H+ + NADPH  (cytosol)
   Genes: WP_000940198.1

3. Phosphoglycerate dehydrogenase, EC 1.1.1.399, 1.1.1.95
   3-Phospho-D-glycerate + NAD+ -> 3-Phosphohydroxypyruvate + H+ + NADH  (cytosol)
   Genes: WP_000285096.1 and WP_000846779.1

4. Phosphoserine transaminase, EC 2.6.1.52
   3-Phosphohydroxypyruvate + L-Glutamate -> 2-Oxoglutarate + O-Phospho-L-serine  (cytosol)
   Genes: WP_000924085.1

5. Phosphoserine phosphatase (L-serine), EC 3.1.3.3
   H2O + O-Phospho-L-serine -> Phosphate + L-Serine  (cytosol)
   Genes: WP_001170452.1

6. Glycine hydroxymethyltransferase, reversible, EC 2.1.2.1
   L-Serine + 5,6,7,8-Tetrahydrofolate <-> Glycine + H2O + 5,10-Methylenetetrahydrofolate  (cytosol)
   Genes: WP_000323092.1

7. L-serine deaminase, EC 4.1.99.1, 4.3.1.15, 4.3.1.17, 4.3.1.19
   L-Serine -> Ammonium + Pyruvate  (cytosol)
   Genes: WP_000135967.1

8. Homoserine dehydrogenase  NADH   irreversible, EC 1.1.1.3
   L-Aspartate 4-semialdehyde + H+ + NADH <-> L-Homoserine + NAD+  (cytosol)
   Genes: WP_000746824.1

Subsystem: Glycine and Serine Metabolism